One subsystem of AGORA2 Escherichia coli 2735000, a genome-scale metabolic model of Escherichia coli 2735000, version 2.01: 26 reactions and 41 genes.

1. aconitase (half-reaction A, Citrate hydro-lyase), EC 4.2.1.3
   Citrate <=> cis-Aconitate + H2O  (cytosol)
   Genes: EC2735000_RS00585 or ((WP_001765933.1 or EC2735000_RS07320) and EC2735000_RS07320)
   MetaNetX MNXR443

2. aconitase (half-reaction B, Isocitrate hydro-lyase), EC 4.2.1.3
   cis-Aconitate + H2O <=> Isocitrate  (cytosol)
   Genes: EC2735000_RS00585 or (EC2735000_RS07320 and (EC2735000_RS07320 or WP_001765933.1))
   MetaNetX MNXR30609

3. isocitrate dehydrogenase NAD irreversible
   Isocitrate + NAD+ => 2-Oxoglutarate + CO2 + NADH  (cytosol)

4. 2-oxoglutarate dehydrogenase, EC 1.2.4.2
   2-Oxoglutarate + H+ + Thiamine diphosphate => 3-Carboxy-1-hydroxypropyl-ThPP + CO2  (cytosol)
   Genes: 1116008.3.111_13.peg or 1116008.3.713_11.peg or 1116008.3.714_12.peg
   MetaNetX MNXR70375

5. 3-Carboxy-1-hydroxypropyl-ThPP:lipoamide, EC 1.2.4.2
   3-Carboxy-1-hydroxypropyl-ThPP + lipoamide <=> S-Succinyldihydrolipoamide + Thiamine diphosphate  (cytosol)
   Genes: 1116008.3.111_13.peg or 1116008.3.713_11.peg or 1116008.3.714_12.peg
   MetaNetX MNXR79613

6. Isocitrate Dehydrogenase (NADP), EC 1.1.1.42
   Isocitrate + NADP+ => 2-Oxoglutarate + CO2 + NADPH  (cytosol)
   Genes: 1116008.3.1297_7.peg

7. Isocitrate lyase, EC 4.1.3.1
   Isocitrate => glyoxylate + Succinate  (cytosol)
   Genes: 1116008.3.4392_41.peg
   MetaNetX MNXR31733

8. succinate dehydrogenase
   FAD + Succinate => FADH2 + Fumarate  (cytosol)

9. fumarate reductase, EC 1.3.99.1
   Fumarate + Menaquinol 8 => Menaquinone 8 + Succinate  (cytosol)
   Genes: 1116008.3.4567_26.peg or 1116008.3.4568_24.peg or 1116008.3.4570_22.peg or 1116008.3.711_22.peg or 1116008.3.712_23.peg
   MetaNetX MNXR26704

10. Malate dehydrogenase (menaquinone 8 as acceptor), EC 1.1.5.4
   L-malate + Menaquinone 8 => Menaquinol 8 + Oxaloacetate  (cytosol)
   Genes: 1116008.3.2399_40.peg
   MetaNetX MNXR26688

11. Malate Dehydrogenase, EC 1.1.1.299, 1.1.1.37
   L-malate + NAD+ <=> H+ + NADH + Oxaloacetate  (cytosol)
   Genes: 1116008.3.3594_38.peg or 1116008.3.874_38.peg
   Rhea 21435; KEGG R00342; MetaNetX MNXR101439

12. ITP oxaloacetate carboxy lyase adding ITP phosphoenolpyruvate forming, irreversible
   ITP(3-) + Oxaloacetate => CO2 + IDP(3-) + Phosphoenolpyruvate  (cytosol)
   Genes: EC2735000_RS20485

13. Oxaloacetate synthase, reversible, EC 2.3.3.1, 2.3.3.3, 4.1.3.7
   Citrate + CoA + H+ <=> Acetyl-CoA + H2O + Oxaloacetate  (cytosol)
   Genes: 1116008.3.707.peg
   MetaNetX MNXR1298

14. phosphoenolpyruvate carboxykinase, EC 4.1.1.49
   ATP + Oxaloacetate => ADP + CO2 + Phosphoenolpyruvate  (cytosol)
   Genes: EC2735000_RS19140

15. succinate dehydrogenase (irreversible) (menaquinone8)
   Menaquinone 8 + Succinate => Fumarate + Menaquinol 8  (cytosol)
   Genes: 1116008.3.709_29.peg or 1116008.3.710_33.peg

16. fumarate reductase, EC 1.3.99.1
   2-Demethylmenaquinol 8 + Fumarate => 2-Demethylmenaquinone 8 + Succinate  (cytosol)
   Genes: 1116008.3.4567_26.peg or 1116008.3.4568_24.peg or 1116008.3.4570_22.peg or 1116008.3.711_22.peg or 1116008.3.712_23.peg
   MetaNetX MNXR69006

17. succinate dehydrogenase (irreversible), EC 1.3.5.2
   Ubiquinone-8 + Succinate => Fumarate + Ubiquinol-8  (cytosol)
   Genes: 1116008.3.709_29.peg or 1116008.3.710_33.peg
   MetaNetX MNXR69008

18. fumarate reductase, EC 1.3.99.1
   Fumarate + Ubiquinol-8 => Ubiquinone-8 + Succinate  (cytosol)

19. succinyl-CoA synthetase (ADP-forming), EC 6.2.1.5
   ATP + CoA + Succinate <=> ADP + phosphate + Succinyl-CoA  (cytosol)
   Genes: 1116008.3.715_21.peg or 1116008.3.716_20.peg
   MetaNetX MNXR4958

20. succinyl-CoA:enzyme N6-(dihydrolipoyl)lysine S-succinyltransferase, irreversible
   dihydrolipoamide + Succinyl-CoA => S-Succinyldihydrolipoamide + CoA  (cytosol)
   Genes: 1116008.3.111_13.peg or 1116008.3.713_11.peg or 1116008.3.714_12.peg

21. Fumarase, EC 4.2.1.2
   Fumarate + H2O <=> L-malate  (cytosol)
   Genes: 1116008.3.1751_36.peg or 1116008.3.1752_34.peg or 1116008.3.4511_35.peg
   Rhea 12463; KEGG R01082; MetaNetX MNXR99705

22. (S)-Malate:FAD oxidoreductase, irreversible
   FAD + L-malate => FADH2 + Oxaloacetate  (cytosol)
   Genes: WP_000758074.1 or EC2735000_RS12355

23. Malate dehydrogenase (ubiquinone 8 as acceptor), EC 1.1.5.4
   L-malate + Ubiquinone-8 => Oxaloacetate + Ubiquinol-8  (cytosol)
   Genes: 1116008.3.2399_40.peg
   MetaNetX MNXR69427

24. malic enzyme (NAD), EC 1.1.1.38
   L-malate + NAD+ => CO2 + NADH + Pyruvate  (cytosol)
   Genes: WP_000433476.1 or EC2735000_RS08335
   MetaNetX MNXR3470

25. Citrate Lyase, EC 4.1.3.6
   Citrate => Acetate + Oxaloacetate  (cytosol)
   Genes: EC2735000_RS03020 or EC2735000_RS03015 or EC2735000_RS03025
   Rhea 10763; KEGG R00362; MetaNetX MNXR96731

26. succinate dehyrdogenase, EC 1.3.99.1
   FADH2 + Ubiquinone-8 <=> FAD + Ubiquinol-8  (cytosol)
   Genes: ((EC2735000_RS23495 or WP_001765801.1 or EC2735000_RS23750 or EC2735000_RS03605) and (EC2735000_RS23490 or EC2735000_RS03610)) or EC2735000_RS03595 or EC2735000_RS03600
   MetaNetX MNXR84240

Genes: 1116008.3.111_13.peg, 1116008.3.713_11.peg, 1116008.3.714_12.peg, EC2735000_RS00585, WP_001765933.1, EC2735000_RS07320, EC2735000_RS03020, EC2735000_RS03015, EC2735000_RS03025, 1116008.3.4567_26.peg, 1116008.3.4568_24.peg, 1116008.3.4570_22.peg, 1116008.3.711_22.peg, 1116008.3.712_23.peg, 1116008.3.1751_36.peg, 1116008.3.1752_34.peg, 1116008.3.4511_35.peg, 1116008.3.1297_7.peg, 1116008.3.4392_41.peg, WP_000758074.1, EC2735000_RS12355, 1116008.3.3594_38.peg, 1116008.3.874_38.peg, 1116008.3.2399_40.peg, WP_000433476.1, EC2735000_RS08335, EC2735000_RS20485, 1116008.3.707.peg, EC2735000_RS19140, EC2735000_RS23495, WP_001765801.1, EC2735000_RS23750, EC2735000_RS03605, EC2735000_RS23490, EC2735000_RS03610, EC2735000_RS03595, EC2735000_RS03600, 1116008.3.709_29.peg, 1116008.3.710_33.peg, 1116008.3.715_21.peg, 1116008.3.716_20.peg

Subsystem: Citric acid cycle